. (ModelSEED/MicrobiomeNotebooks): genome-scale metabolic model of Alistipes shahii WAL 8301
File Alistipes-shahii-WAL-8301-DSM-19121-MAF-2 in the GitHub repository ModelSEED/MicrobiomeNotebooks.

The model has 1056 reactions, 1039 metabolites and 648 genes. Metabolites by compartment: cytosol 974, extracellular 65.
The model file names no subsystems; reactions are grouped by the subsystem or pathway that their identifiers have in BiGG, VMH, KEGG or MetaCyc, so a group may be only a fragment of its pathway.

Subsystems (reactions, genes):
- Reactions with no subsystem: 269, 204
- Transport: 75, 72
- Exchange and demand reactions: 67, 0
- Purine metabolism: 57, 36
- Pyrimidine metabolism: 54, 30
- Fatty acid biosynthesis: 37, 11
- Arginine and proline metabolism: 22, 18
- Glycine, serine and threonine metabolism: 19, 21
- Galactose metabolism: 18, 28
- Phenylalanine, tyrosine and tryptophan biosynthesis: 18, 11
- Glycolysis / Gluconeogenesis: 16, 24
- Folate biosynthesis: 15, 11
- Methane metabolism: 15, 4
- Histidine metabolism: 15, 15
- Alanine, aspartate and glutamate metabolism: 15, 23
- Nicotinate and nicotinamide metabolism: 14, 13
- Valine, leucine and isoleucine biosynthesis: 14, 9
- Pantothenate and CoA biosynthesis: 13, 7
- Cysteine and methionine metabolism: 13, 10
- Lysine biosynthesis: 13, 11
- Terpenoid backbone biosynthesis: 12, 7
- Lipopolysaccharide biosynthesis: 12, 12
- Starch and sucrose metabolism: 11, 22
- Pentose and glucuronate interconversions: 11, 9
- Amino sugar and nucleotide sugar metabolism: 11, 14
- Porphyrin and chlorophyll metabolism: 11, 6
- Pentose phosphate pathway: 11, 10
- One carbon pool by folate: 10, 8
- Riboflavin metabolism: 9, 7
- Glycerophospholipid metabolism: 9, 12
- Pyruvate metabolism: 9, 7
- Streptomycin biosynthesis: 8, 14
- Fatty Acid Degradation: 8, 1
- Propanoate metabolism: 7, 6
- biotin biosynthesis I: 7, 6
- Peptidoglycan biosynthesis: 6, 5
- methanofuran biosynthesis: 6, 0
- Vitamin B6 metabolism: 5, 5
- Citrate cycle (TCA cycle): 5, 11
- Valine, leucine and isoleucine degradation: 5, 5
- Glyoxylate and dicarboxylate metabolism: 5, 3
- Lysine degradation: 4, 3
- Fructose and mannose metabolism: 4, 3
- Biotin metabolism: 4, 2
- Butanoate metabolism: 4, 6
- archaetidylserine and archaetidylethanolamine biosynthesis: 4, 0
- superpathway of chorismate metabolism: 3, 3
- D-Glutamine and D-glutamate metabolism: 3, 3
- Sulfur metabolism: 3, 6
- Glycerolipid metabolism: 3, 4
- beta-Alanine metabolism: 3, 4
- Taurine and hypotaurine metabolism: 2, 1
- Inositol phosphate metabolism: 2, 1
- Phenylalanine metabolism: 2, 5
- Carbon fixation in photosynthetic organisms: 2, 3
- Ubiquinone and other terpenoid-quinone biosynthesis: 2, 5
- Tryptophan metabolism: 2, 1
- Tyrosine metabolism: 2, 1
- D-Alanine metabolism: 2, 2
- aerobic respiration I (cytochrome c): 2, 5
- Thiamine metabolism: 2, 3
- long-chain fatty acid activation: 2, 3
- coenzyme M biosynthesis I: 2, 0
- archaetidylinositol biosynthesis: 2, 0
- superpathway of (Kdo)2-lipid A biosynthesis: 1, 1
- 2-deoxy-D-glucose 6-phosphate degradation: 1, 1
- Steroid hormone biosynthesis: 1, 9
- L-lysine biosynthesis I: 1, 1
- glycerol degradation I: 1, 1
- superoxide radicals degradation: 1, 2
- choline-O-sulfate degradation: 1, 1
- rubber biosynthesis: 1, 1
- Glutathione metabolism: 1, 3
- superpathway of methylglyoxal degradation: 1, 1
- enterobacterial common antigen biosynthesis: 1, 2
- Benzoate degradation: 1, 1
- pyruvate to cytochrome bo oxidase electron transfer: 1, 1
- Carbon fixation pathways in prokaryotes: 1, 2
- Aminobenzoate degradation: 1, 1
- superpathway of histidine, purine, and pyrimidine biosynthesis: 1, 2
- 9-decynoate biosynthesis: 1, 1
- sedoheptulose bisphosphate bypass: 1, 2
- superpathway of purine nucleotides de novo biosynthesis II: 1, 1
- lactate biosynthesis (archaea): 1, 1
- pyruvate fermentation to acetate and lactate I: 1, 1
- S-methyl-5'-thioadenosine degradation III: 1, 1
- superpathway of branched chain amino acid biosynthesis: 1, 1
- coenzyme B/coenzyme M regeneration III (coenzyme F420-dependent): 1, 3
- ATP biosynthesis: 1, 7
- nitrate reduction I (denitrification): 1, 2
- methylerythritol phosphate pathway I: 1, 1
- lipoate biosynthesis and incorporation III (Bacillus): 1, 1
- Entner-Doudoroff pathway III (semi-phosphorylative): 1, 2
- coenzyme M biosynthesis II: 1, 1
- thioredoxin pathway: 1, 1
- glycogen degradation I: 1, 1
- thiazole component of thiamine diphosphate biosynthesis I: 1, 1
- tetrahydromethanopterin biosynthesis: 1, 1
- phosphopantothenate biosynthesis III (archaebacteria): 1, 1
- Nitrogen metabolism: 1, 0
- aminopropanol phosphate biosynthesis II: 1, 0
- L-lysine degradation VII: 1, 0

Biomass reaction GramNegativeBiomass: 0.0332 DNA + 0.6256 Protein + 0.2202 mRNA + 0.00548423 CoM + 0.00548423 5-O-({[(2S)-1-{[(1S)-1-carboxylato-4-{[(1S)-1-carboxylato-4-{[(1S)-1,3-dicarboxylatopropyl]amino}-4-oxobutyl]amino}-4-oxobutyl]amino}-1-oxopropan-2-yl]oxy}phosphinato)-1-deoxy-1-(8-hydroxy-2,4-dioxo-2H-pyrimido[4,5-b]quinolin-3-id-10(4H)-yl)-D-ribitol + 0.00548423 Calomide + 0.00548423 HTP + 0.00548423 Tetrahydrofolate + 0.00548423 Acetyl-CoA + 0.00548423 CoA + 0.00548423 NAD + 0.00548423 NADH + 0.00548423 NADP + 0.00548423 NADPH + 0.00548423 Succinyl-CoA + 0.00548423 methanofuran b + 0.00548423 Putrescine + 0.00548423 Spermidine + 0.00548423 ACP + 0.0106068 2,3-bis-O-geranylgeranyl-sn-glycero-1-phosphoethanolamine + 0.0106068 (2S)-2,3-bis{[(3R,7R,11R)-3,7,11,15-tetramethylhexadecyl]oxy}propyl (1S,2R,3S,4S,5R,6R)-2,3,4,6-tetrahydroxy-5-(phosphonatooxy)cyclohexyl phosphate + 0.0106068 2,3-O-diphytanyl-sn-glycero-1-phospho-myo-inositol + 0.0106068 2,3-O-phytanyl-sn-glycero-1-phosphoethanolamine + 0.0106068 (2S,8S,12E,16E,20E)-2-azaniumyl-13,17,21,25-tetramethyl-5-oxido-8-{[(2E,6E,10E)-3,7,11,15-tetramethylhexadeca-2,6,10,14-tetraen-1-yl]oxy}-4,6,10-trioxa-5-phosphahexacosa-12,16,20,24-tetraen-1-oate 5-oxide + 0.0106068 (2S,8S,13R,17R,21R)-2-azaniumyl-13,17,21,25-tetramethyl-5-oxido-8-{[(3R,7R,11R)-3,7,11,15-tetramethylhexadecyl]oxy}-4,6,10-trioxa-5-phosphahexacosan-1-oate 5-oxide + 0.00432681 UDP-glucose + 0.00432681 UDP-galactose + 0.00432681 UDP-N-acetyl-D-galactosamine + 0.00432681 UDPglucuronate + 40 ATP + 40 H2O => 0.00548423 Dimethylbenzimidazole + 0.00548423 Cobinamide + 39.9945 ADP + 0.00548423 apo-ACP + 39.9945 Phosphate + 40 H+ + Biomass